# Degradation of aromatic compounds - Salmonella sp. SSDFZ69
KEGG pathway salz01220
Organism: Salmonella sp. SSDFZ69 (Prokaryotes > Bacteria > Enterobacteria > Salmonella)
Projected from a reference pathway through KEGG orthologs, so not all of it need apply to this organism.
Class: Pathway map

Homoprotocatechuate degradation, homoprotocatechuate => 2-oxohept-3-enedioate (module M00533, complete in this genome)
(1) 3,4-Dihydroxyphenylacetate => 2-Hydroxy-5-carboxymethylmuconate semialdehyde. 3,4-Dihydroxyphenylacetate + Oxygen <=> 2-Hydroxy-5-carboxymethylmuconate semialdehyde (R03303, EC 1.13.11.15). Catalysed by 3,4-dihydroxyphenylacetate 2,3-dioxygenase: hpaD (EOS98_14100).
(2) 2-Hydroxy-5-carboxymethylmuconate semialdehyde => 5-Carboxymethyl-2-hydroxymuconate. 2-Hydroxy-5-carboxymethylmuconate semialdehyde + NAD+ + H2O <=> 5-Carboxymethyl-2-hydroxymuconate + NADH + H+ (R04418, EC 1.2.1.60). Catalysed by 5-carboxymethyl-2-hydroxymuconic-semialdehyde dehydrogenase: hpaE (EOS98_14105).
(3) 5-Carboxymethyl-2-hydroxymuconate <=> 5-Carboxy-2-oxohept-3-enedioate (R04379, EC 5.3.3.10). Catalysed by 5-carboxymethyl-2-hydroxymuconate isomerase: EOS98_14095.
(4) 5-Carboxy-2-oxohept-3-enedioate => 2-Hydroxyhepta-2,4-dienedioate. 5-Carboxy-2-oxohept-3-enedioate <=> 2-Hydroxyhepta-2,4-dienedioate + CO2 (R04380, EC 4.1.1.68). Catalysed by 5-oxopent-3-ene-1,2,5-tricarboxylate decarboxylase / 2-hydroxyhepta-2,4-diene-1,7-dioate isomerase: EOS98_14110.
(5) 2-Hydroxyhepta-2,4-dienedioate => 2-Oxohept-3-enedioate. 2-Oxohept-3-enedioate <=> 2-Hydroxyhepta-2,4-dienedioate (R04134, EC 5.3.3.-). Catalysed by 5-oxopent-3-ene-1,2,5-tricarboxylate decarboxylase / 2-hydroxyhepta-2,4-diene-1,7-dioate isomerase: EOS98_14110.

Further reactions
- Acetaldehyde => Acetyl-CoA. Acetaldehyde + CoA + NAD+ <=> Acetyl-CoA + NADH + H+ (R00228, EC 1.2.1.10). Catalysed by acetaldehyde dehydrogenase / alcohol dehydrogenase: EOS98_10500, EOS98_15045.
- Phenol => 4-Hydroxybenzoate. 4-Hydroxybenzoate <=> Phenol + CO2 (R01238, EC 4.1.1.61). Catalysed by vanillate/4-hydroxybenzoate decarboxylase subunit C: EOS98_04885; flavin prenyltransferase: EOS98_04890, EOS98_07230; vanillate/4-hydroxybenzoate decarboxylase subunit D: EOS98_04880.
- 4-Hydroxyphenylacetate => 3,4-Dihydroxyphenylacetate. 4-Hydroxyphenylacetate + Oxygen + NADH + H+ <=> 3,4-Dihydroxyphenylacetate + NAD+ + H2O (R02698, EC 1.14.14.9). Catalysed by 4-hydroxyphenylacetate 3-monooxygenase: hpaB (EOS98_14120); flavin reductase (NADH): EOS98_14125.
- 1-Hydroxymethylnaphthalene => 1-Naphthaldehyde. 1-Hydroxymethylnaphthalene + NAD+ <=> 1-Naphthaldehyde + NADH + H+ (R06917, EC 1.1.1.1). Catalysed by S-(hydroxymethyl)glutathione dehydrogenase / alcohol dehydrogenase: EOS98_11220; acetaldehyde dehydrogenase / alcohol dehydrogenase: EOS98_10500, EOS98_15045; alcohol dehydrogenase, propanol-preferring: adhP (EOS98_11565).
- (2-Naphthyl)methanol => 2-Naphthaldehyde. (2-Naphthyl)methanol + NAD+ <=> 2-Naphthaldehyde + NADH + H+ (R06927, EC 1.1.1.1). Catalysed by S-(hydroxymethyl)glutathione dehydrogenase / alcohol dehydrogenase: EOS98_11220; acetaldehyde dehydrogenase / alcohol dehydrogenase: EOS98_10500, EOS98_15045; alcohol dehydrogenase, propanol-preferring: adhP.

Modules complete in this genome
- Homoprotocatechuate degradation, homoprotocatechuate => 2-oxohept-3-enedioate (M00533)
